amygdalin and prunasin degradation in an organism or community that the file does not name
Subsystem of EL (cumbof/muODE), a genome-scale metabolic model of an organism or community that the file does not name. It holds 3 reactions and 1 gene.

1. (R)-Prunasin beta-D-glucohydrolase, EC 3.2.1.118
   H2O + (R)-Prunasin -> D-Glucose + Mandelonitrile  (cytosol)
   Genes: CP001726_1_230
   KEGG R02558; MetaNetX MNXR107577

2. (R)-Prunasin beta-D-glucohydrolase, EC 3.2.1.118
   H2O + (R)-Prunasin -> beta-D-Glucose + Mandelonitrile  (cytosol)
   Genes: CP001726_1_230

3. (R)-Prunasin beta-D-glucohydrolase, EC 3.2.1.118
   H2O + (R)-Prunasin -> Mandelonitrile + ALPHA-D-GLUCOSE  (cytosol)
   Genes: CP001726_1_230